Phospholipid transfer protein (gene PLTP, UniProt P55058, HMDBP02549, locus 20q13.12); also called Lipid transfer protein II (part 19 of 22)

Organism: Homo sapiens

Associated metabolites
PA(22:2(13Z,16Z)/20:3(8Z,11Z,14Z)-O(5,6)); PA(22:2(13Z,16Z)/20:4(5E,8Z,12Z,14Z)-OH(11R)); PA(22:2(13Z,16Z)/20:4(5Z,7E,11Z,14Z)-OH(9)); PA(22:2(13Z,16Z)/20:4(5Z,8Z,10E,14Z)-OH(12S)); PA(22:2(13Z,16Z)/20:4(5Z,8Z,11Z,13E)+=O(15)); PA(22:2(13Z,16Z)/20:4(5Z,8Z,11Z,13E)-OH(15S)); PA(22:2(13Z,16Z)/20:4(5Z,8Z,11Z,14Z)); PA(22:2(13Z,16Z)/20:4(5Z,8Z,11Z,14Z)-OH(16R)); PA(22:2(13Z,16Z)/20:4(5Z,8Z,11Z,14Z)-OH(17)); PA(22:2(13Z,16Z)/20:4(5Z,8Z,11Z,14Z)-OH(18R)); PA(22:2(13Z,16Z)/20:4(5Z,8Z,11Z,14Z)-OH(19S)); PA(22:2(13Z,16Z)/20:4(5Z,8Z,11Z,14Z)-OH(20)); PA(22:2(13Z,16Z)/20:4(6E,8Z,11Z,13E)-2OH(5S,15S)); PA(22:2(13Z,16Z)/20:4(6E,8Z,11Z,14Z)+=O(5)); PA(22:2(13Z,16Z)/20:4(6E,8Z,11Z,14Z)-OH(5S)); PA(22:2(13Z,16Z)/20:4(6Z,8E,10E,14Z)-2OH(5S,12R)); PA(22:2(13Z,16Z)/20:4(7E,9E,11Z,13E)-3OH(5S,6R,15S)); PA(22:2(13Z,16Z)/20:4(8Z,11Z,14Z,17Z)); PA(22:2(13Z,16Z)/20:4(8Z,11Z,14Z,17Z)-2OH(5S,6R)); PA(22:2(13Z,16Z)/20:5(5Z,8Z,10E,14Z,17Z)-OH(12)); PA(22:2(13Z,16Z)/20:5(5Z,8Z,11Z,14Z,16E)-OH(18)); PA(22:2(13Z,16Z)/20:5(5Z,8Z,11Z,14Z,16E)-OH(18R)); PA(22:2(13Z,16Z)/20:5(5Z,8Z,11Z,14Z,17Z)); PA(22:2(13Z,16Z)/20:5(6E,8Z,11Z,14Z,17Z)-OH(5)); PA(22:2(13Z,16Z)/20:5(7Z,9Z,11E,13E,17Z)-3OH(5,6,15)); PA(22:2(13Z,16Z)/22:0); PA(22:2(13Z,16Z)/22:1(13Z)); PA(22:2(13Z,16Z)/22:2(13Z,16Z)); PA(22:2(13Z,16Z)/22:4(7Z,10Z,13Z,16Z)); PA(22:2(13Z,16Z)/22:5(4Z,7Z,10Z,13Z,16Z)); PA(22:2(13Z,16Z)/22:5(4Z,7Z,10Z,13Z,19Z)-O(16,17)); PA(22:2(13Z,16Z)/22:5(7Z,10Z,13Z,16Z,19Z)); PA(22:2(13Z,16Z)/22:6(4Z,7Z,10Z,12E,16Z,19Z)-OH(14)); PA(22:2(13Z,16Z)/22:6(4Z,7Z,10Z,13E,15E,19Z)-OH(17)); PA(22:2(13Z,16Z)/22:6(4Z,7Z,10Z,13Z,16Z,19Z)); PA(22:2(13Z,16Z)/22:6(4Z,7Z,11E,13Z,15E,19Z)-2OH(10S,17)); PA(22:2(13Z,16Z)/22:6(4Z,8Z,10Z,13Z,16Z,19Z)-OH(7)); PA(22:2(13Z,16Z)/22:6(5Z,7Z,10Z,13Z,16Z,19Z)-OH(4)); PA(22:2(13Z,16Z)/22:6(5Z,8E,10Z,13Z,15E,19Z)-2OH(7S, 17S)); PA(22:2(13Z,16Z)/24:0); PA(22:2(13Z,16Z)/24:1(15Z)); PA(22:2(13Z,16Z)/5-iso PGF2VI); PA(22:2(13Z,16Z)/6 keto-PGF1alpha); PA(22:2(13Z,16Z)/LTE4); PA(22:2(13Z,16Z)/PGD1); PA(22:2(13Z,16Z)/PGD2); PA(22:2(13Z,16Z)/PGE1); PA(22:2(13Z,16Z)/PGE2); PA(22:2(13Z,16Z)/PGF1alpha); PA(22:2(13Z,16Z)/PGF2alpha); PA(22:2(13Z,16Z)/PGJ2); PA(22:2(13Z,16Z)/TXB2); PA(22:4(7Z,10Z,13Z,16Z)/14:0); PA(22:4(7Z,10Z,13Z,16Z)/14:1(9Z)); PA(22:4(7Z,10Z,13Z,16Z)/15:0); PA(22:4(7Z,10Z,13Z,16Z)/16:0); PA(22:4(7Z,10Z,13Z,16Z)/16:1(9Z)); PA(22:4(7Z,10Z,13Z,16Z)/18:0); PA(22:4(7Z,10Z,13Z,16Z)/18:1(11Z)); PA(22:4(7Z,10Z,13Z,16Z)/18:1(12Z)-2OH(9,10)); PA(22:4(7Z,10Z,13Z,16Z)/18:1(12Z)-O(9S,10R)); PA(22:4(7Z,10Z,13Z,16Z)/18:1(9Z)); PA(22:4(7Z,10Z,13Z,16Z)/18:1(9Z)-O(12,13)); PA(22:4(7Z,10Z,13Z,16Z)/18:2(10E,12Z)+=O(9)); PA(22:4(7Z,10Z,13Z,16Z)/18:2(9Z,11E)+=O(13)); PA(22:4(7Z,10Z,13Z,16Z)/18:2(9Z,12Z)); PA(22:4(7Z,10Z,13Z,16Z)/18:3(10,12,15)-OH(9)); PA(22:4(7Z,10Z,13Z,16Z)/18:3(6Z,9Z,12Z)); PA(22:4(7Z,10Z,13Z,16Z)/18:3(9,11,15)-OH(13)); PA(22:4(7Z,10Z,13Z,16Z)/18:3(9Z,12Z,15Z)); PA(22:4(7Z,10Z,13Z,16Z)/18:4(6Z,9Z,12Z,15Z)); PA(22:4(7Z,10Z,13Z,16Z)/20:0); PA(22:4(7Z,10Z,13Z,16Z)/20:1(11Z)); PA(22:4(7Z,10Z,13Z,16Z)/20:2(11Z,14Z)); PA(22:4(7Z,10Z,13Z,16Z)/20:3(5Z,11Z,14Z)-O(8,9)); PA(22:4(7Z,10Z,13Z,16Z)/20:3(5Z,8Z,11Z)); PA(22:4(7Z,10Z,13Z,16Z)/20:3(5Z,8Z,11Z)-O(14R,15S)); PA(22:4(7Z,10Z,13Z,16Z)/20:3(5Z,8Z,14Z)-O(11S,12R)); PA(22:4(7Z,10Z,13Z,16Z)/20:3(6,8,11)-OH(5)); PA(22:4(7Z,10Z,13Z,16Z)/20:3(8Z,11Z,14Z)); PA(22:4(7Z,10Z,13Z,16Z)/20:3(8Z,11Z,14Z)-2OH(5,6)); PA(22:4(7Z,10Z,13Z,16Z)/20:3(8Z,11Z,14Z)-O(5,6)); PA(22:4(7Z,10Z,13Z,16Z)/20:4(5E,8Z,12Z,14Z)-OH(11R)); PA(22:4(7Z,10Z,13Z,16Z)/20:4(5Z,7E,11Z,14Z)-OH(9)); PA(22:4(7Z,10Z,13Z,16Z)/20:4(5Z,8Z,10E,14Z)-OH(12S)); PA(22:4(7Z,10Z,13Z,16Z)/20:4(5Z,8Z,11Z,13E)+=O(15)); PA(22:4(7Z,10Z,13Z,16Z)/20:4(5Z,8Z,11Z,13E)-OH(15S)); PA(22:4(7Z,10Z,13Z,16Z)/20:4(5Z,8Z,11Z,14Z)); PA(22:4(7Z,10Z,13Z,16Z)/20:4(5Z,8Z,11Z,14Z)-OH(16R)); PA(22:4(7Z,10Z,13Z,16Z)/20:4(5Z,8Z,11Z,14Z)-OH(17)); PA(22:4(7Z,10Z,13Z,16Z)/20:4(5Z,8Z,11Z,14Z)-OH(18R)); PA(22:4(7Z,10Z,13Z,16Z)/20:4(5Z,8Z,11Z,14Z)-OH(19S)); PA(22:4(7Z,10Z,13Z,16Z)/20:4(5Z,8Z,11Z,14Z)-OH(20)); PA(22:4(7Z,10Z,13Z,16Z)/20:4(6E,8Z,11Z,13E)-2OH(5S,15S)); PA(22:4(7Z,10Z,13Z,16Z)/20:4(6E,8Z,11Z,14Z)+=O(5)); PA(22:4(7Z,10Z,13Z,16Z)/20:4(6E,8Z,11Z,14Z)-OH(5S)); PA(22:4(7Z,10Z,13Z,16Z)/20:4(6Z,8E,10E,14Z)-2OH(5S,12R)); PA(22:4(7Z,10Z,13Z,16Z)/20:4(7E,9E,11Z,13E)-3OH(5S,6R,15S)); PA(22:4(7Z,10Z,13Z,16Z)/20:4(8Z,11Z,14Z,17Z)); PA(22:4(7Z,10Z,13Z,16Z)/20:4(8Z,11Z,14Z,17Z)-2OH(5S,6R)); PA(22:4(7Z,10Z,13Z,16Z)/20:5(5Z,8Z,10E,14Z,17Z)-OH(12)); PA(22:4(7Z,10Z,13Z,16Z)/20:5(5Z,8Z,11Z,14Z,16E)-OH(18)); PA(22:4(7Z,10Z,13Z,16Z)/20:5(5Z,8Z,11Z,14Z,16E)-OH(18R)); PA(22:4(7Z,10Z,13Z,16Z)/20:5(5Z,8Z,11Z,14Z,17Z)); PA(22:4(7Z,10Z,13Z,16Z)/20:5(6E,8Z,11Z,14Z,17Z)-OH(5)); PA(22:4(7Z,10Z,13Z,16Z)/20:5(7Z,9Z,11E,13E,17Z)-3OH(5,6,15)); PA(22:4(7Z,10Z,13Z,16Z)/22:0); PA(22:4(7Z,10Z,13Z,16Z)/22:1(13Z)); PA(22:4(7Z,10Z,13Z,16Z)/22:2(13Z,16Z)); PA(22:4(7Z,10Z,13Z,16Z)/22:4(7Z,10Z,13Z,16Z)); PA(22:4(7Z,10Z,13Z,16Z)/22:5(4Z,7Z,10Z,13Z,16Z)); PA(22:4(7Z,10Z,13Z,16Z)/22:5(4Z,7Z,10Z,13Z,19Z)-O(16,17)); PA(22:4(7Z,10Z,13Z,16Z)/22:5(7Z,10Z,13Z,16Z,19Z)); PA(22:4(7Z,10Z,13Z,16Z)/22:6(4Z,7Z,10Z,12E,16Z,19Z)-OH(14)); PA(22:4(7Z,10Z,13Z,16Z)/22:6(4Z,7Z,10Z,13E,15E,19Z)-OH(17)); PA(22:4(7Z,10Z,13Z,16Z)/22:6(4Z,7Z,10Z,13Z,16Z,19Z)); PA(22:4(7Z,10Z,13Z,16Z)/22:6(4Z,7Z,11E,13Z,15E,19Z)-2OH(10S,17)); PA(22:4(7Z,10Z,13Z,16Z)/22:6(4Z,8Z,10Z,13Z,16Z,19Z)-OH(7)); PA(22:4(7Z,10Z,13Z,16Z)/22:6(5Z,7Z,10Z,13Z,16Z,19Z)-OH(4)); PA(22:4(7Z,10Z,13Z,16Z)/22:6(5Z,8E,10Z,13Z,15E,19Z)-2OH(7S, 17S)); PA(22:4(7Z,10Z,13Z,16Z)/24:0); PA(22:4(7Z,10Z,13Z,16Z)/24:1(15Z)); PA(22:4(7Z,10Z,13Z,16Z)/5-iso PGF2VI); PA(22:4(7Z,10Z,13Z,16Z)/6 keto-PGF1alpha); PA(22:4(7Z,10Z,13Z,16Z)/LTE4); PA(22:4(7Z,10Z,13Z,16Z)/PGD1); PA(22:4(7Z,10Z,13Z,16Z)/PGD2); PA(22:4(7Z,10Z,13Z,16Z)/PGE1); PA(22:4(7Z,10Z,13Z,16Z)/PGE2); PA(22:4(7Z,10Z,13Z,16Z)/PGF1alpha); PA(22:4(7Z,10Z,13Z,16Z)/PGF2alpha); PA(22:4(7Z,10Z,13Z,16Z)/PGJ2); PA(22:4(7Z,10Z,13Z,16Z)/TXB2); PA(22:5(4Z,7Z,10Z,13Z,16Z)/14:0); PA(22:5(4Z,7Z,10Z,13Z,16Z)/14:1(9Z)); PA(22:5(4Z,7Z,10Z,13Z,16Z)/15:0); PA(22:5(4Z,7Z,10Z,13Z,16Z)/16:0); PA(22:5(4Z,7Z,10Z,13Z,16Z)/16:1(9Z)); PA(22:5(4Z,7Z,10Z,13Z,16Z)/18:0); PA(22:5(4Z,7Z,10Z,13Z,16Z)/18:1(11Z)); PA(22:5(4Z,7Z,10Z,13Z,16Z)/18:1(12Z)-2OH(9,10)); PA(22:5(4Z,7Z,10Z,13Z,16Z)/18:1(12Z)-O(9S,10R)); PA(22:5(4Z,7Z,10Z,13Z,16Z)/18:1(9Z)); PA(22:5(4Z,7Z,10Z,13Z,16Z)/18:1(9Z)-O(12,13)); PA(22:5(4Z,7Z,10Z,13Z,16Z)/18:2(10E,12Z)+=O(9)); PA(22:5(4Z,7Z,10Z,13Z,16Z)/18:2(9Z,11E)+=O(13)); PA(22:5(4Z,7Z,10Z,13Z,16Z)/18:2(9Z,12Z)); PA(22:5(4Z,7Z,10Z,13Z,16Z)/18:3(10,12,15)-OH(9)); PA(22:5(4Z,7Z,10Z,13Z,16Z)/18:3(6Z,9Z,12Z)); PA(22:5(4Z,7Z,10Z,13Z,16Z)/18:3(9,11,15)-OH(13)); PA(22:5(4Z,7Z,10Z,13Z,16Z)/18:3(9Z,12Z,15Z)); PA(22:5(4Z,7Z,10Z,13Z,16Z)/18:4(6Z,9Z,12Z,15Z)); PA(22:5(4Z,7Z,10Z,13Z,16Z)/20:0); PA(22:5(4Z,7Z,10Z,13Z,16Z)/20:1(11Z)); PA(22:5(4Z,7Z,10Z,13Z,16Z)/20:2(11Z,14Z)); PA(22:5(4Z,7Z,10Z,13Z,16Z)/20:3(5Z,11Z,14Z)-O(8,9)); PA(22:5(4Z,7Z,10Z,13Z,16Z)/20:3(5Z,8Z,11Z)); PA(22:5(4Z,7Z,10Z,13Z,16Z)/20:3(5Z,8Z,11Z)-O(14R,15S)); PA(22:5(4Z,7Z,10Z,13Z,16Z)/20:3(5Z,8Z,14Z)-O(11S,12R)); PA(22:5(4Z,7Z,10Z,13Z,16Z)/20:3(6,8,11)-OH(5)); PA(22:5(4Z,7Z,10Z,13Z,16Z)/20:3(8Z,11Z,14Z)); PA(22:5(4Z,7Z,10Z,13Z,16Z)/20:3(8Z,11Z,14Z)-2OH(5,6)); PA(22:5(4Z,7Z,10Z,13Z,16Z)/20:3(8Z,11Z,14Z)-O(5,6)); PA(22:5(4Z,7Z,10Z,13Z,16Z)/20:4(5E,8Z,12Z,14Z)-OH(11R)); PA(22:5(4Z,7Z,10Z,13Z,16Z)/20:4(5Z,7E,11Z,14Z)-OH(9)); PA(22:5(4Z,7Z,10Z,13Z,16Z)/20:4(5Z,8Z,10E,14Z)-OH(12S)); PA(22:5(4Z,7Z,10Z,13Z,16Z)/20:4(5Z,8Z,11Z,13E)+=O(15)); PA(22:5(4Z,7Z,10Z,13Z,16Z)/20:4(5Z,8Z,11Z,13E)-OH(15S)); PA(22:5(4Z,7Z,10Z,13Z,16Z)/20:4(5Z,8Z,11Z,14Z)); PA(22:5(4Z,7Z,10Z,13Z,16Z)/20:4(5Z,8Z,11Z,14Z)-OH(16R)); PA(22:5(4Z,7Z,10Z,13Z,16Z)/20:4(5Z,8Z,11Z,14Z)-OH(18R)); PA(22:5(4Z,7Z,10Z,13Z,16Z)/20:4(5Z,8Z,11Z,14Z)-OH(19S)); PA(22:5(4Z,7Z,10Z,13Z,16Z)/20:4(5Z,8Z,11Z,14Z)-OH(20)); PA(22:5(4Z,7Z,10Z,13Z,16Z)/20:4(6E,8Z,11Z,13E)-2OH(5S,15S)); PA(22:5(4Z,7Z,10Z,13Z,16Z)/20:4(6E,8Z,11Z,14Z)+=O(5)); PA(22:5(4Z,7Z,10Z,13Z,16Z)/20:4(6E,8Z,11Z,14Z)-OH(5S)); PA(22:5(4Z,7Z,10Z,13Z,16Z)/20:4(6Z,8E,10E,14Z)-2OH(5S,12R)); PA(22:5(4Z,7Z,10Z,13Z,16Z)/20:4(7E,9E,11Z,13E)-3OH(5S,6R,15S)); PA(22:5(4Z,7Z,10Z,13Z,16Z)/20:4(8Z,11Z,14Z,17Z)); PA(22:5(4Z,7Z,10Z,13Z,16Z)/20:4(8Z,11Z,14Z,17Z)-2OH(5S,6R)); PA(22:5(4Z,7Z,10Z,13Z,16Z)/20:5(5Z,8Z,10E,14Z,17Z)-OH(12)); PA(22:5(4Z,7Z,10Z,13Z,16Z)/20:5(5Z,8Z,11Z,14Z,16E)-OH(18)); PA(22:5(4Z,7Z,10Z,13Z,16Z)/20:5(5Z,8Z,11Z,14Z,16E)-OH(18R)); PA(22:5(4Z,7Z,10Z,13Z,16Z)/20:5(5Z,8Z,11Z,14Z,17Z)); PA(22:5(4Z,7Z,10Z,13Z,16Z)/20:5(6E,8Z,11Z,14Z,17Z)-OH(5)); PA(22:5(4Z,7Z,10Z,13Z,16Z)/20:5(7Z,9Z,11E,13E,17Z)-3OH(5,6,15)); PA(22:5(4Z,7Z,10Z,13Z,16Z)/22:0); PA(22:5(4Z,7Z,10Z,13Z,16Z)/22:1(13Z)); PA(22:5(4Z,7Z,10Z,13Z,16Z)/22:2(13Z,16Z)); PA(22:5(4Z,7Z,10Z,13Z,16Z)/22:4(7Z,10Z,13Z,16Z)); PA(22:5(4Z,7Z,10Z,13Z,16Z)/22:5(4Z,7Z,10Z,13Z,16Z)); PA(22:5(4Z,7Z,10Z,13Z,16Z)/22:5(4Z,7Z,10Z,13Z,19Z)-O(16,17)); PA(22:5(4Z,7Z,10Z,13Z,16Z)/22:5(7Z,10Z,13Z,16Z,19Z)); PA(22:5(4Z,7Z,10Z,13Z,16Z)/22:6(4Z,7Z,10Z,12E,16Z,19Z)-OH(14)); PA(22:5(4Z,7Z,10Z,13Z,16Z)/22:6(4Z,7Z,10Z,13E,15E,19Z)-OH(17)); PA(22:5(4Z,7Z,10Z,13Z,16Z)/22:6(4Z,7Z,10Z,13Z,16Z,19Z)); PA(22:5(4Z,7Z,10Z,13Z,16Z)/22:6(4Z,7Z,11E,13Z,15E,19Z)-2OH(10S,17)); PA(22:5(4Z,7Z,10Z,13Z,16Z)/22:6(4Z,8Z,10Z,13Z,16Z,19Z)-OH(7)); PA(22:5(4Z,7Z,10Z,13Z,16Z)/22:6(5Z,7Z,10Z,13Z,16Z,19Z)-OH(4)); PA(22:5(4Z,7Z,10Z,13Z,16Z)/22:6(5Z,8E,10Z,13Z,15E,19Z)-2OH(7S, 17S)); PA(22:5(4Z,7Z,10Z,13Z,16Z)/24:0); PA(22:5(4Z,7Z,10Z,13Z,16Z)/24:1(15Z)); PA(22:5(4Z,7Z,10Z,13Z,16Z)/5-iso PGF2VI); PA(22:5(4Z,7Z,10Z,13Z,16Z)/6 keto-PGF1alpha); PA(22:5(4Z,7Z,10Z,13Z,16Z)/LTE4); PA(22:5(4Z,7Z,10Z,13Z,16Z)/PGD1); PA(22:5(4Z,7Z,10Z,13Z,16Z)/PGD2); PA(22:5(4Z,7Z,10Z,13Z,16Z)/PGE1); PA(22:5(4Z,7Z,10Z,13Z,16Z)/PGE2); PA(22:5(4Z,7Z,10Z,13Z,16Z)/PGF1alpha); PA(22:5(4Z,7Z,10Z,13Z,16Z)/PGF2alpha); PA(22:5(4Z,7Z,10Z,13Z,16Z)/PGJ2); PA(22:5(4Z,7Z,10Z,13Z,16Z)/TXB2); PA(22:5(4Z,7Z,10Z,13Z,19Z)-O(16,17)/10:0); PA(22:5(4Z,7Z,10Z,13Z,19Z)-O(16,17)/12:0); PA(22:5(4Z,7Z,10Z,13Z,19Z)-O(16,17)/13:0); PA(22:5(4Z,7Z,10Z,13Z,19Z)-O(16,17)/14:0); PA(22:5(4Z,7Z,10Z,13Z,19Z)-O(16,17)/14:1(9Z)); PA(22:5(4Z,7Z,10Z,13Z,19Z)-O(16,17)/15:0); PA(22:5(4Z,7Z,10Z,13Z,19Z)-O(16,17)/16:0); PA(22:5(4Z,7Z,10Z,13Z,19Z)-O(16,17)/16:1(9Z)); PA(22:5(4Z,7Z,10Z,13Z,19Z)-O(16,17)/17:0); PA(22:5(4Z,7Z,10Z,13Z,19Z)-O(16,17)/18:0); PA(22:5(4Z,7Z,10Z,13Z,19Z)-O(16,17)/18:1(11Z)); PA(22:5(4Z,7Z,10Z,13Z,19Z)-O(16,17)/18:1(9Z)); PA(22:5(4Z,7Z,10Z,13Z,19Z)-O(16,17)/18:2(9Z,11Z)); PA(22:5(4Z,7Z,10Z,13Z,19Z)-O(16,17)/18:2(9Z,12Z)); PA(22:5(4Z,7Z,10Z,13Z,19Z)-O(16,17)/18:3(6Z,9Z,12Z)); PA(22:5(4Z,7Z,10Z,13Z,19Z)-O(16,17)/18:3(9Z,12Z,15Z)); PA(22:5(4Z,7Z,10Z,13Z,19Z)-O(16,17)/18:4(6Z,9Z,12Z,15Z)); PA(22:5(4Z,7Z,10Z,13Z,19Z)-O(16,17)/19:0); PA(22:5(4Z,7Z,10Z,13Z,19Z)-O(16,17)/19:2(10Z,13Z)); PA(22:5(4Z,7Z,10Z,13Z,19Z)-O(16,17)/20:0); PA(22:5(4Z,7Z,10Z,13Z,19Z)-O(16,17)/20:1(11Z)); PA(22:5(4Z,7Z,10Z,13Z,19Z)-O(16,17)/20:2(11Z,14Z)); PA(22:5(4Z,7Z,10Z,13Z,19Z)-O(16,17)/20:3(5Z,8Z,11Z)); PA(22:5(4Z,7Z,10Z,13Z,19Z)-O(16,17)/20:3(8Z,11Z,14Z)); PA(22:5(4Z,7Z,10Z,13Z,19Z)-O(16,17)/20:4(5Z,8Z,11Z,14Z)); PA(22:5(4Z,7Z,10Z,13Z,19Z)-O(16,17)/20:4(8Z,11Z,14Z,17Z)); PA(22:5(4Z,7Z,10Z,13Z,19Z)-O(16,17)/20:5(5Z,8Z,11Z,14Z,17Z)); PA(22:5(4Z,7Z,10Z,13Z,19Z)-O(16,17)/21:0); PA(22:5(4Z,7Z,10Z,13Z,19Z)-O(16,17)/22:0); PA(22:5(4Z,7Z,10Z,13Z,19Z)-O(16,17)/22:1(13Z)); PA(22:5(4Z,7Z,10Z,13Z,19Z)-O(16,17)/22:2(13Z,16Z)); PA(22:5(4Z,7Z,10Z,13Z,19Z)-O(16,17)/22:4(7Z,10Z,13Z,16Z)); PA(22:5(4Z,7Z,10Z,13Z,19Z)-O(16,17)/22:5(4Z,7Z,10Z,13Z,16Z)); PA(22:5(4Z,7Z,10Z,13Z,19Z)-O(16,17)/22:5(7Z,10Z,13Z,16Z,19Z)); PA(22:5(4Z,7Z,10Z,13Z,19Z)-O(16,17)/22:6(4Z,7Z,10Z,13Z,16Z,19Z)); PA(22:5(4Z,7Z,10Z,13Z,19Z)-O(16,17)/24:0); PA(22:5(4Z,7Z,10Z,13Z,19Z)-O(16,17)/24:1(15Z)); PA(22:5(4Z,7Z,10Z,13Z,19Z)-O(16,17)/2:0); PA(22:5(4Z,7Z,10Z,13Z,19Z)-O(16,17)/8:0); PA(22:5(4Z,7Z,10Z,13Z,19Z)-O(16,17)/a-13:0); PA(22:5(4Z,7Z,10Z,13Z,19Z)-O(16,17)/a-15:0); PA(22:5(4Z,7Z,10Z,13Z,19Z)-O(16,17)/a-17:0); PA(22:5(4Z,7Z,10Z,13Z,19Z)-O(16,17)/a-21:0); PA(22:5(4Z,7Z,10Z,13Z,19Z)-O(16,17)/a-25:0); PA(22:5(4Z,7Z,10Z,13Z,19Z)-O(16,17)/i-12:0); PA(22:5(4Z,7Z,10Z,13Z,19Z)-O(16,17)/i-13:0); PA(22:5(4Z,7Z,10Z,13Z,19Z)-O(16,17)/i-14:0); PA(22:5(4Z,7Z,10Z,13Z,19Z)-O(16,17)/i-15:0); PA(22:5(4Z,7Z,10Z,13Z,19Z)-O(16,17)/i-16:0); PA(22:5(4Z,7Z,10Z,13Z,19Z)-O(16,17)/i-17:0); PA(22:5(4Z,7Z,10Z,13Z,19Z)-O(16,17)/i-18:0); PA(22:5(4Z,7Z,10Z,13Z,19Z)-O(16,17)/i-19:0); PA(22:5(4Z,7Z,10Z,13Z,19Z)-O(16,17)/i-20:0); PA(22:5(4Z,7Z,10Z,13Z,19Z)-O(16,17)/i-21:0); PA(22:5(4Z,7Z,10Z,13Z,19Z)-O(16,17)/i-22:0); PA(22:5(4Z,7Z,10Z,13Z,19Z)-O(16,17)/i-24:0); PA(22:5(4Z,7Z,10Z,13Z,19Z)-O(16,17)/P-16:0); PA(22:5(7Z,10Z,13Z,16Z,19Z)/14:0); PA(22:5(7Z,10Z,13Z,16Z,19Z)/14:1(9Z)); PA(22:5(7Z,10Z,13Z,16Z,19Z)/15:0); PA(22:5(7Z,10Z,13Z,16Z,19Z)/16:0); PA(22:5(7Z,10Z,13Z,16Z,19Z)/16:1(9Z)); PA(22:5(7Z,10Z,13Z,16Z,19Z)/18:0); PA(22:5(7Z,10Z,13Z,16Z,19Z)/18:1(11Z)); PA(22:5(7Z,10Z,13Z,16Z,19Z)/18:1(12Z)-2OH(9,10)); PA(22:5(7Z,10Z,13Z,16Z,19Z)/18:1(12Z)-O(9S,10R)); PA(22:5(7Z,10Z,13Z,16Z,19Z)/18:1(9Z)); PA(22:5(7Z,10Z,13Z,16Z,19Z)/18:1(9Z)-O(12,13)); PA(22:5(7Z,10Z,13Z,16Z,19Z)/18:2(10E,12Z)+=O(9)); PA(22:5(7Z,10Z,13Z,16Z,19Z)/18:2(9Z,11E)+=O(13)); PA(22:5(7Z,10Z,13Z,16Z,19Z)/18:2(9Z,12Z)); PA(22:5(7Z,10Z,13Z,16Z,19Z)/18:3(10,12,15)-OH(9)); PA(22:5(7Z,10Z,13Z,16Z,19Z)/18:3(6Z,9Z,12Z)); PA(22:5(7Z,10Z,13Z,16Z,19Z)/18:3(9,11,15)-OH(13)); PA(22:5(7Z,10Z,13Z,16Z,19Z)/18:3(9Z,12Z,15Z)); PA(22:5(7Z,10Z,13Z,16Z,19Z)/18:4(6Z,9Z,12Z,15Z)); PA(22:5(7Z,10Z,13Z,16Z,19Z)/20:0); PA(22:5(7Z,10Z,13Z,16Z,19Z)/20:1(11Z)); PA(22:5(7Z,10Z,13Z,16Z,19Z)/20:2(11Z,14Z)); PA(22:5(7Z,10Z,13Z,16Z,19Z)/20:3(5Z,11Z,14Z)-O(8,9)); PA(22:5(7Z,10Z,13Z,16Z,19Z)/20:3(5Z,8Z,11Z)); PA(22:5(7Z,10Z,13Z,16Z,19Z)/20:3(5Z,8Z,11Z)-O(14R,15S)); PA(22:5(7Z,10Z,13Z,16Z,19Z)/20:3(5Z,8Z,14Z)-O(11S,12R)); PA(22:5(7Z,10Z,13Z,16Z,19Z)/20:3(6,8,11)-OH(5)); PA(22:5(7Z,10Z,13Z,16Z,19Z)/20:3(8Z,11Z,14Z)); PA(22:5(7Z,10Z,13Z,16Z,19Z)/20:3(8Z,11Z,14Z)-2OH(5,6)); PA(22:5(7Z,10Z,13Z,16Z,19Z)/20:3(8Z,11Z,14Z)-O(5,6)); PA(22:5(7Z,10Z,13Z,16Z,19Z)/20:4(5E,8Z,12Z,14Z)-OH(11R)); PA(22:5(7Z,10Z,13Z,16Z,19Z)/20:4(5Z,7E,11Z,14Z)-OH(9)); PA(22:5(7Z,10Z,13Z,16Z,19Z)/20:4(5Z,8Z,10E,14Z)-OH(12S)); PA(22:5(7Z,10Z,13Z,16Z,19Z)/20:4(5Z,8Z,11Z,13E)+=O(15)); PA(22:5(7Z,10Z,13Z,16Z,19Z)/20:4(5Z,8Z,11Z,13E)-OH(15S)); PA(22:5(7Z,10Z,13Z,16Z,19Z)/20:4(5Z,8Z,11Z,14Z)); PA(22:5(7Z,10Z,13Z,16Z,19Z)/20:4(5Z,8Z,11Z,14Z)-OH(16R)); PA(22:5(7Z,10Z,13Z,16Z,19Z)/20:4(5Z,8Z,11Z,14Z)-OH(17)); PA(22:5(7Z,10Z,13Z,16Z,19Z)/20:4(5Z,8Z,11Z,14Z)-OH(18R)); PA(22:5(7Z,10Z,13Z,16Z,19Z)/20:4(5Z,8Z,11Z,14Z)-OH(19S)); PA(22:5(7Z,10Z,13Z,16Z,19Z)/20:4(5Z,8Z,11Z,14Z)-OH(20)); PA(22:5(7Z,10Z,13Z,16Z,19Z)/20:4(6E,8Z,11Z,13E)-2OH(5S,15S)); PA(22:5(7Z,10Z,13Z,16Z,19Z)/20:4(6E,8Z,11Z,14Z)+=O(5)); PA(22:5(7Z,10Z,13Z,16Z,19Z)/20:4(6E,8Z,11Z,14Z)-OH(5S)); PA(22:5(7Z,10Z,13Z,16Z,19Z)/20:4(6Z,8E,10E,14Z)-2OH(5S,12R)); PA(22:5(7Z,10Z,13Z,16Z,19Z)/20:4(7E,9E,11Z,13E)-3OH(5S,6R,15S)); PA(22:5(7Z,10Z,13Z,16Z,19Z)/20:4(8Z,11Z,14Z,17Z)); PA(22:5(7Z,10Z,13Z,16Z,19Z)/20:4(8Z,11Z,14Z,17Z)-2OH(5S,6R)); PA(22:5(7Z,10Z,13Z,16Z,19Z)/20:5(5Z,8Z,10E,14Z,17Z)-OH(12)); PA(22:5(7Z,10Z,13Z,16Z,19Z)/20:5(5Z,8Z,11Z,14Z,16E)-OH(18)); PA(22:5(7Z,10Z,13Z,16Z,19Z)/20:5(5Z,8Z,11Z,14Z,16E)-OH(18R)); PA(22:5(7Z,10Z,13Z,16Z,19Z)/20:5(5Z,8Z,11Z,14Z,17Z)); PA(22:5(7Z,10Z,13Z,16Z,19Z)/20:5(6E,8Z,11Z,14Z,17Z)-OH(5)); PA(22:5(7Z,10Z,13Z,16Z,19Z)/20:5(7Z,9Z,11E,13E,17Z)-3OH(5,6,15)); PA(22:5(7Z,10Z,13Z,16Z,19Z)/22:0); PA(22:5(7Z,10Z,13Z,16Z,19Z)/22:1(13Z)); PA(22:5(7Z,10Z,13Z,16Z,19Z)/22:2(13Z,16Z)); PA(22:5(7Z,10Z,13Z,16Z,19Z)/22:4(7Z,10Z,13Z,16Z)); PA(22:5(7Z,10Z,13Z,16Z,19Z)/22:5(4Z,7Z,10Z,13Z,16Z)); PA(22:5(7Z,10Z,13Z,16Z,19Z)/22:5(4Z,7Z,10Z,13Z,19Z)-O(16,17)); PA(22:5(7Z,10Z,13Z,16Z,19Z)/22:5(7Z,10Z,13Z,16Z,19Z)); PA(22:5(7Z,10Z,13Z,16Z,19Z)/22:6(4Z,7Z,10Z,12E,16Z,19Z)-OH(14)); PA(22:5(7Z,10Z,13Z,16Z,19Z)/22:6(4Z,7Z,10Z,13E,15E,19Z)-OH(17)); PA(22:5(7Z,10Z,13Z,16Z,19Z)/22:6(4Z,7Z,10Z,13Z,16Z,19Z)); PA(22:5(7Z,10Z,13Z,16Z,19Z)/22:6(4Z,7Z,11E,13Z,15E,19Z)-2OH(10S,17)); PA(22:5(7Z,10Z,13Z,16Z,19Z)/22:6(4Z,8Z,10Z,13Z,16Z,19Z)-OH(7)); PA(22:5(7Z,10Z,13Z,16Z,19Z)/22:6(5Z,7Z,10Z,13Z,16Z,19Z)-OH(4)); PA(22:5(7Z,10Z,13Z,16Z,19Z)/22:6(5Z,8E,10Z,13Z,15E,19Z)-2OH(7S, 17S)); PA(22:5(7Z,10Z,13Z,16Z,19Z)/24:0); PA(22:5(7Z,10Z,13Z,16Z,19Z)/24:1(15Z)); PA(22:5(7Z,10Z,13Z,16Z,19Z)/5-iso PGF2VI); PA(22:5(7Z,10Z,13Z,16Z,19Z)/6 keto-PGF1alpha); PA(22:5(7Z,10Z,13Z,16Z,19Z)/LTE4); PA(22:5(7Z,10Z,13Z,16Z,19Z)/PGD1); PA(22:5(7Z,10Z,13Z,16Z,19Z)/PGD2); PA(22:5(7Z,10Z,13Z,16Z,19Z)/PGE1); PA(22:5(7Z,10Z,13Z,16Z,19Z)/PGE2); PA(22:5(7Z,10Z,13Z,16Z,19Z)/PGF1alpha); PA(22:5(7Z,10Z,13Z,16Z,19Z)/PGF2alpha); PA(22:5(7Z,10Z,13Z,16Z,19Z)/PGJ2); PA(22:5(7Z,10Z,13Z,16Z,19Z)/TXB2); PA(22:6(4Z,7Z,10Z,12E,16Z,19Z)-OH(14)/10:0); PA(22:6(4Z,7Z,10Z,12E,16Z,19Z)-OH(14)/12:0); PA(22:6(4Z,7Z,10Z,12E,16Z,19Z)-OH(14)/13:0); PA(22:6(4Z,7Z,10Z,12E,16Z,19Z)-OH(14)/14:0); PA(22:6(4Z,7Z,10Z,12E,16Z,19Z)-OH(14)/14:1(9Z)); PA(22:6(4Z,7Z,10Z,12E,16Z,19Z)-OH(14)/15:0); PA(22:6(4Z,7Z,10Z,12E,16Z,19Z)-OH(14)/16:0); PA(22:6(4Z,7Z,10Z,12E,16Z,19Z)-OH(14)/16:1(9Z)); PA(22:6(4Z,7Z,10Z,12E,16Z,19Z)-OH(14)/17:0); PA(22:6(4Z,7Z,10Z,12E,16Z,19Z)-OH(14)/18:0); PA(22:6(4Z,7Z,10Z,12E,16Z,19Z)-OH(14)/18:1(11Z)); PA(22:6(4Z,7Z,10Z,12E,16Z,19Z)-OH(14)/18:1(9Z)); PA(22:6(4Z,7Z,10Z,12E,16Z,19Z)-OH(14)/18:2(9Z,11Z)); PA(22:6(4Z,7Z,10Z,12E,16Z,19Z)-OH(14)/18:2(9Z,12Z)); PA(22:6(4Z,7Z,10Z,12E,16Z,19Z)-OH(14)/18:3(6Z,9Z,12Z)); PA(22:6(4Z,7Z,10Z,12E,16Z,19Z)-OH(14)/18:3(9Z,12Z,15Z)); PA(22:6(4Z,7Z,10Z,12E,16Z,19Z)-OH(14)/18:4(6Z,9Z,12Z,15Z)); PA(22:6(4Z,7Z,10Z,12E,16Z,19Z)-OH(14)/19:0); PA(22:6(4Z,7Z,10Z,12E,16Z,19Z)-OH(14)/19:2(10Z,13Z)); PA(22:6(4Z,7Z,10Z,12E,16Z,19Z)-OH(14)/20:0); PA(22:6(4Z,7Z,10Z,12E,16Z,19Z)-OH(14)/20:1(11Z)); PA(22:6(4Z,7Z,10Z,12E,16Z,19Z)-OH(14)/20:3(5Z,8Z,11Z)); PA(22:6(4Z,7Z,10Z,12E,16Z,19Z)-OH(14)/20:3(8Z,11Z,14Z)); PA(22:6(4Z,7Z,10Z,12E,16Z,19Z)-OH(14)/20:4(5Z,8Z,11Z,14Z)); PA(22:6(4Z,7Z,10Z,12E,16Z,19Z)-OH(14)/20:4(8Z,11Z,14Z,17Z)); PA(22:6(4Z,7Z,10Z,12E,16Z,19Z)-OH(14)/20:5(5Z,8Z,11Z,14Z,17Z)); PA(22:6(4Z,7Z,10Z,12E,16Z,19Z)-OH(14)/21:0); PA(22:6(4Z,7Z,10Z,12E,16Z,19Z)-OH(14)/22:0); PA(22:6(4Z,7Z,10Z,12E,16Z,19Z)-OH(14)/22:1(13Z)); PA(22:6(4Z,7Z,10Z,12E,16Z,19Z)-OH(14)/22:2(13Z,16Z)); PA(22:6(4Z,7Z,10Z,12E,16Z,19Z)-OH(14)/22:4(7Z,10Z,13Z,16Z)); PA(22:6(4Z,7Z,10Z,12E,16Z,19Z)-OH(14)/22:5(4Z,7Z,10Z,13Z,16Z)); PA(22:6(4Z,7Z,10Z,12E,16Z,19Z)-OH(14)/22:5(7Z,10Z,13Z,16Z,19Z)); PA(22:6(4Z,7Z,10Z,12E,16Z,19Z)-OH(14)/22:6(4Z,7Z,10Z,13Z,16Z,19Z)); PA(22:6(4Z,7Z,10Z,12E,16Z,19Z)-OH(14)/24:0); PA(22:6(4Z,7Z,10Z,12E,16Z,19Z)-OH(14)/24:1(15Z)); PA(22:6(4Z,7Z,10Z,12E,16Z,19Z)-OH(14)/2:0); PA(22:6(4Z,7Z,10Z,12E,16Z,19Z)-OH(14)/8:0); PA(22:6(4Z,7Z,10Z,12E,16Z,19Z)-OH(14)/a-13:0); PA(22:6(4Z,7Z,10Z,12E,16Z,19Z)-OH(14)/a-15:0); PA(22:6(4Z,7Z,10Z,12E,16Z,19Z)-OH(14)/a-17:0); PA(22:6(4Z,7Z,10Z,12E,16Z,19Z)-OH(14)/a-21:0); PA(22:6(4Z,7Z,10Z,12E,16Z,19Z)-OH(14)/a-25:0); PA(22:6(4Z,7Z,10Z,12E,16Z,19Z)-OH(14)/i-12:0); PA(22:6(4Z,7Z,10Z,12E,16Z,19Z)-OH(14)/i-13:0); PA(22:6(4Z,7Z,10Z,12E,16Z,19Z)-OH(14)/i-14:0); PA(22:6(4Z,7Z,10Z,12E,16Z,19Z)-OH(14)/i-15:0); PA(22:6(4Z,7Z,10Z,12E,16Z,19Z)-OH(14)/i-16:0); PA(22:6(4Z,7Z,10Z,12E,16Z,19Z)-OH(14)/i-17:0); PA(22:6(4Z,7Z,10Z,12E,16Z,19Z)-OH(14)/i-18:0); PA(22:6(4Z,7Z,10Z,12E,16Z,19Z)-OH(14)/i-19:0); PA(22:6(4Z,7Z,10Z,12E,16Z,19Z)-OH(14)/i-20:0); PA(22:6(4Z,7Z,10Z,12E,16Z,19Z)-OH(14)/i-21:0); PA(22:6(4Z,7Z,10Z,12E,16Z,19Z)-OH(14)/i-22:0); PA(22:6(4Z,7Z,10Z,12E,16Z,19Z)-OH(14)/i-24:0); PA(22:6(4Z,7Z,10Z,12E,16Z,19Z)-OH(14)/P-16:0); PA(22:6(4Z,7Z,10Z,13E,15E,19Z)-OH(17)/10:0); PA(22:6(4Z,7Z,10Z,13E,15E,19Z)-OH(17)/12:0); PA(22:6(4Z,7Z,10Z,13E,15E,19Z)-OH(17)/13:0); PA(22:6(4Z,7Z,10Z,13E,15E,19Z)-OH(17)/14:0); PA(22:6(4Z,7Z,10Z,13E,15E,19Z)-OH(17)/14:1(9Z)); PA(22:6(4Z,7Z,10Z,13E,15E,19Z)-OH(17)/15:0); PA(22:6(4Z,7Z,10Z,13E,15E,19Z)-OH(17)/16:0); PA(22:6(4Z,7Z,10Z,13E,15E,19Z)-OH(17)/16:1(9Z)); PA(22:6(4Z,7Z,10Z,13E,15E,19Z)-OH(17)/17:0); PA(22:6(4Z,7Z,10Z,13E,15E,19Z)-OH(17)/18:0); PA(22:6(4Z,7Z,10Z,13E,15E,19Z)-OH(17)/18:1(11Z)); PA(22:6(4Z,7Z,10Z,13E,15E,19Z)-OH(17)/18:1(9Z)); PA(22:6(4Z,7Z,10Z,13E,15E,19Z)-OH(17)/18:2(9Z,11Z)); PA(22:6(4Z,7Z,10Z,13E,15E,19Z)-OH(17)/18:2(9Z,12Z)); PA(22:6(4Z,7Z,10Z,13E,15E,19Z)-OH(17)/18:3(6Z,9Z,12Z)); PA(22:6(4Z,7Z,10Z,13E,15E,19Z)-OH(17)/18:3(9Z,12Z,15Z)); PA(22:6(4Z,7Z,10Z,13E,15E,19Z)-OH(17)/18:4(6Z,9Z,12Z,15Z)); PA(22:6(4Z,7Z,10Z,13E,15E,19Z)-OH(17)/19:0); PA(22:6(4Z,7Z,10Z,13E,15E,19Z)-OH(17)/19:2(10Z,13Z)); PA(22:6(4Z,7Z,10Z,13E,15E,19Z)-OH(17)/20:0); PA(22:6(4Z,7Z,10Z,13E,15E,19Z)-OH(17)/20:1(11Z)); PA(22:6(4Z,7Z,10Z,13E,15E,19Z)-OH(17)/20:2(11Z,14Z)); PA(22:6(4Z,7Z,10Z,13E,15E,19Z)-OH(17)/20:3(5Z,8Z,11Z)); PA(22:6(4Z,7Z,10Z,13E,15E,19Z)-OH(17)/20:3(8Z,11Z,14Z)); PA(22:6(4Z,7Z,10Z,13E,15E,19Z)-OH(17)/20:4(5Z,8Z,11Z,14Z)); PA(22:6(4Z,7Z,10Z,13E,15E,19Z)-OH(17)/20:4(8Z,11Z,14Z,17Z)); PA(22:6(4Z,7Z,10Z,13E,15E,19Z)-OH(17)/20:5(5Z,8Z,11Z,14Z,17Z)); PA(22:6(4Z,7Z,10Z,13E,15E,19Z)-OH(17)/21:0); PA(22:6(4Z,7Z,10Z,13E,15E,19Z)-OH(17)/22:0); PA(22:6(4Z,7Z,10Z,13E,15E,19Z)-OH(17)/22:1(13Z)); PA(22:6(4Z,7Z,10Z,13E,15E,19Z)-OH(17)/22:2(13Z,16Z)); PA(22:6(4Z,7Z,10Z,13E,15E,19Z)-OH(17)/22:4(7Z,10Z,13Z,16Z)); PA(22:6(4Z,7Z,10Z,13E,15E,19Z)-OH(17)/22:5(4Z,7Z,10Z,13Z,16Z)); PA(22:6(4Z,7Z,10Z,13E,15E,19Z)-OH(17)/22:5(7Z,10Z,13Z,16Z,19Z)); PA(22:6(4Z,7Z,10Z,13E,15E,19Z)-OH(17)/22:6(4Z,7Z,10Z,13Z,16Z,19Z)); PA(22:6(4Z,7Z,10Z,13E,15E,19Z)-OH(17)/24:0); PA(22:6(4Z,7Z,10Z,13E,15E,19Z)-OH(17)/24:1(15Z)); PA(22:6(4Z,7Z,10Z,13E,15E,19Z)-OH(17)/2:0); PA(22:6(4Z,7Z,10Z,13E,15E,19Z)-OH(17)/8:0); PA(22:6(4Z,7Z,10Z,13E,15E,19Z)-OH(17)/a-13:0); PA(22:6(4Z,7Z,10Z,13E,15E,19Z)-OH(17)/a-15:0); PA(22:6(4Z,7Z,10Z,13E,15E,19Z)-OH(17)/a-17:0); PA(22:6(4Z,7Z,10Z,13E,15E,19Z)-OH(17)/a-21:0); PA(22:6(4Z,7Z,10Z,13E,15E,19Z)-OH(17)/a-25:0); PA(22:6(4Z,7Z,10Z,13E,15E,19Z)-OH(17)/i-12:0); PA(22:6(4Z,7Z,10Z,13E,15E,19Z)-OH(17)/i-13:0); PA(22:6(4Z,7Z,10Z,13E,15E,19Z)-OH(17)/i-14:0); PA(22:6(4Z,7Z,10Z,13E,15E,19Z)-OH(17)/i-15:0); PA(22:6(4Z,7Z,10Z,13E,15E,19Z)-OH(17)/i-16:0); PA(22:6(4Z,7Z,10Z,13E,15E,19Z)-OH(17)/i-17:0); PA(22:6(4Z,7Z,10Z,13E,15E,19Z)-OH(17)/i-18:0); PA(22:6(4Z,7Z,10Z,13E,15E,19Z)-OH(17)/i-19:0); PA(22:6(4Z,7Z,10Z,13E,15E,19Z)-OH(17)/i-20:0); PA(22:6(4Z,7Z,10Z,13E,15E,19Z)-OH(17)/i-21:0); PA(22:6(4Z,7Z,10Z,13E,15E,19Z)-OH(17)/i-22:0); PA(22:6(4Z,7Z,10Z,13E,15E,19Z)-OH(17)/i-24:0); PA(22:6(4Z,7Z,10Z,13E,15E,19Z)-OH(17)/P-16:0); PA(22:6(4Z,7Z,10Z,13Z,16Z,19Z)/14:0); PA(22:6(4Z,7Z,10Z,13Z,16Z,19Z)/14:1(9Z)); PA(22:6(4Z,7Z,10Z,13Z,16Z,19Z)/15:0); PA(22:6(4Z,7Z,10Z,13Z,16Z,19Z)/16:0); PA(22:6(4Z,7Z,10Z,13Z,16Z,19Z)/16:1(9Z)); PA(22:6(4Z,7Z,10Z,13Z,16Z,19Z)/18:0); PA(22:6(4Z,7Z,10Z,13Z,16Z,19Z)/18:1(11Z)); PA(22:6(4Z,7Z,10Z,13Z,16Z,19Z)/18:1(12Z)-2OH(9,10)); PA(22:6(4Z,7Z,10Z,13Z,16Z,19Z)/18:1(12Z)-O(9S,10R)); PA(22:6(4Z,7Z,10Z,13Z,16Z,19Z)/18:1(9Z)); PA(22:6(4Z,7Z,10Z,13Z,16Z,19Z)/18:1(9Z)-O(12,13)); PA(22:6(4Z,7Z,10Z,13Z,16Z,19Z)/18:2(10E,12Z)+=O(9)); PA(22:6(4Z,7Z,10Z,13Z,16Z,19Z)/18:2(9Z,11E)+=O(13)); PA(22:6(4Z,7Z,10Z,13Z,16Z,19Z)/18:2(9Z,12Z)); PA(22:6(4Z,7Z,10Z,13Z,16Z,19Z)/18:3(10,12,15)-OH(9)); PA(22:6(4Z,7Z,10Z,13Z,16Z,19Z)/18:3(6Z,9Z,12Z))